sample_data (opencobra/cobratoolbox): Methionine Metabolism
Organism: an organism or community that the file does not name
10 reactions and 9 genes.

1. 5'-methylthioadenosine phosphorylase, EC 2.4.2.28
   5-Methylthioadenosine + Phosphate → 5-Methylthio-5-deoxy-D-ribose 1-phosphate + Adenine  (cytosol)
   Genes: Mtap.1

2. 5-methylthioribose-1-phosphate isomerase, EC 5.3.1.23
   5-Methylthio-5-deoxy-D-ribose 1-phosphate ⇌ 5-Methylthio-5-deoxy-D-ribulose 1-phosphate  (cytosol)

3. 5-Methylthio-5-deoxy-D-ribulose 1-phosphate dehydratase, EC 4.2.1.109
   5-Methylthio-5-deoxy-D-ribulose 1-phosphate → 2,3-diketo-5-methylthio-1-phosphopentane + H2O  (cytosol)

4. acireductone synthase (homo sapiens)
   2,3-diketo-5-methylthio-1-phosphopentane + H2O → 1,2-Dihydroxy-5-(methylthio)pent-1-en-3-one + Phosphate  (cytosol)
   Genes: Enoph1

5. Acireductone Dixoygenase 1 (homo sapiens)
   1,2-Dihydroxy-5-(methylthio)pent-1-en-3-one + O2 → 2-keto-4-methylthiobutyrate + Formate + 2 H+  (cytosol)
   Genes: Adi1

6. 2-keto-4-methylthiobutyrate transaminase
   2-keto-4-methylthiobutyrate + L-Glutamate ⇌ 2-Oxoglutarate + L-Methionine  (cytosol)
   Genes: Tat

7. methionine adenosyltransferase, EC 2.5.1.6
   ATP + H2O + L-Methionine → S-Adenosyl-L-methionine + Phosphate + Diphosphate  (cytosol)
   Genes: Mat2ab1 or Mat1a.1 or Mat2ab2

8. adenosylmethionine decarboxylase, EC 4.1.1.50
   S-Adenosyl-L-methionine + H+ → S-Adenosylmethioninamine + CO2  (cytosol)
   Genes: Amd1.1

9. Band membrane protein-methyltransferase
   S-Adenosyl-L-methionine + Band membrane protein (universal, erythrocyte --> 2.1,3,4.1) ⇌ S-Adenosyl-L-homocysteine + Band membrane protein (methylated, universal, erythrocyte -> 2.1,3,4.1) + H+  (cytosol)

10. adenosylhomocysteinase
   S-Adenosyl-L-homocysteine + H2O ⇌ Adenosine + L-Homocysteine  (cytosol)
   Genes: Ahcy.1

Genes: Tat, Amd1.1, Ahcy.1, Adi1, Enoph1, Mat2ab1, Mat1a.1, Mat2ab2, Mtap.1